Reactions with no subsystem in Haemophilus influenzae R2846
Subsystem of 262727.7 (emmamglass/PATHGENN), a genome-scale metabolic model of Haemophilus influenzae R2846. It holds 82 reactions and 69 genes.
Gene identifiers with a prefix, such as bbt:BBta_1068, appear to be sequence matches in KEGG and can belong to other species.

reaction | equation | compartment | EC | gene rule | PMID
UDP-glucose:ditrans,octacis-undecaprenyl-phosphate glucose phosphotransferase | (2Z,6Z,10Z,14Z,18Z,22Z,26Z,30Z,34E,38E)-3,7,11,15,19,23,27,31,35,39,43-undecamethyltetratetraconta-2,6,10,14,18,22,26,30,34,38,42-undecaen-1-yl phosphate + UDP-glucose <-> alpha-D-Glucopyranosyl-diphospho-ditrans,octacis-undecaprenol + UMP | cytosol | 2.7.8.31 | bbt:BBta_1068 | -
Citrate Oxaloacetate-Lyase (Forming Acetate From The Pro-S Carboxymethyl Group Of Citrate) | Citrate <-> Acetate + Oxaloacetate | cytosol | 4.1.3.6 | hip:CGSHiEE_03195 or hie:R2846_0625 or hip:CGSHiEE_03190 | -
O3-Acetyl-L-serine acetate-lyase (adding hydrogen sulfide) | H2S2O3 + O-Acetyl-L-serine + trdrd <-> Sulfite + Acetate + H+ + L-Cysteine + trdox | cytosol | 2.5.1.47, 2.5.1.49 | pfla:Pflav_073950 or hit:NTHI1269 or chel:AL346_18105 | -
Acetate:citrate-(pro-3S)-lyase(thiol-form) ligase (AMP-forming) | Citrate (pro-3S)-lyase (thiol form) + ATP + Acetate <-> Citrate (pro-3S)-lyase (acetyl form) + PPi + AMP + H+ | cytosol | 6.2.1.22 | hip:CGSHiEE_03185 | -
Hydrogen Sulfide Nadp Oxidoreductase | 3 H2O + NADP + H2S <-> NADPH + 5 H+ + Sulfite | cytosol | - | suh:SAMSHR1132_24360 | -
O-Succinylhomoserine (Thiol)-Lyase | L-Cysteine + O-Succinyl-L-homoserine -> Cystathionine + Succinate + H+ | cytosol | 2.5.1.48 | hia:H733_0649 | -
Protein biosynthesis | 0.5 L-Alanine + 0.25 L-Arginine + 0.5 L-Asparagine + 0.5 L-Aspartate + 0.05 L-Cysteine + 0.25 L-Glutamine + 0.5 L-Glutamate + 0.5 Glycine + 0.05 L-Histidine + 0.5 L-Isoleucine + 0.5 L-Leucine + 0.5 L-Lysine + 0.25 L-Methionine + 0.5 L-Phenylalanine + 0.25 L-Proline + 0.5 L-Serine + 0.5 L-Threonine + 0.05 L-Tryptophan + 0.25 L-Tyrosine + 0.5 L-Valine + H2O + 20 ATP -> Protein biosynthesis + 20 ADP + 20 Phosphate | cytosol | - | - | -
Biomass Reaction | 0.4 Protein biosynthesis + 0.15 RNA transcription + 0.05 DNA replication + 0.05 Lipid + 0.2 Cofactor Pool + 20 H2O + 20 ATP -> Biomass + 20 ADP + 20 Phosphate | cytosol | - | - | -
thiazole phosphate synthesis | ATP + L-Tyrosine + L-Cysteine + 1-deoxy-D-xylulose5-phosphate -> 4-Hydroxy-benzylalcohol + H2O + CO2 + PPi + AMP + L-Alanine + 2 H+ + 4-Methyl-5--2-phosphoethyl-thiazole | cytosol | - | - | -
N-Acetylmuramoyl-Ala amidohydrolase | N-Acetylmuramoyl-Ala + H2O <-> N-Acetyl-D-muramoate + L-Alanine | cytosol | 3.5.1.28 | cth:Cthe_0605 or rli:RLO149_c011420 or hie:R2846_0580 | -
4-hydroxy-benzyl-alcohol dehydrogenase | NAD + 4-Hydroxy-benzylalcohol -> NADH + H+ + p-Hydroxybenzaldehyde | cytosol | - | - | -
Histidinol dehydrogenase | H2O + 2 NAD + L-Histidinol <-> 2 NADH + 3 H+ + L-Histidine | cytosol | 1.1.1.23 | hip:CGSHiEE_00645 | -
Pled | 2 GTP <-> cdiGMP + 2 PPi + 2 H+ | cytosol | 2.7.7.65 | mls:MSLAZ_1145 or mpy:Mpsy_1340 or swo:Swol_0600 or ank:AnaeK_3557 | -
(S)-2-Acetolactate pyruvate-lyase (carboxylating) | 2-Hydroxyethyl-ThPP + Pyruvate <-> TPP + (2S)-2-hydroxy-2-methyl-3-oxobutanoate | cytosol | 2.2.1.6 | hie:R2846_1589 or hin:HI1584 or hit:NTHI1468 | -
(S)-2-Aceto-2-hydroxybutanoate pyruvate-lyase (carboxylating) | 2-Oxobutyrate + 2-Hydroxyethyl-ThPP <-> 2-Aceto-2-hydroxybutanoate + TPP | cytosol | 2.2.1.6 | hie:R2846_1589 or hin:HI1584 or hit:NTHI1468 | -
2-Acetolactate pyruvate-lyase (carboxylating) | Pyruvate + 2-Hydroxyethyl-ThPP <-> TPP + ALCTT | cytosol | 2.2.1.6 | hie:R2846_1589 or hin:HI1584 or hit:NTHI1468 | -
NADH:(quinone-acceptor) oxidoreductase | Vitamin K + NADH + H+ <-> Reduced Vitamin K + NAD | cytosol | 1.6.5.2 | csb:CLSA_c33590 or meth:MBMB1_1731 or hie:R2846_1019 or hpr:PARA_05840 or esj:SJ05684_b55300 | -
ATP:adenylylsulfate 3'-phosphotransferase | Adenylylselenate + ATP <-> 3'-Phosphoadenylylselenate + ADP + H+ | cytosol | 2.7.1.25 | pla:Plav_3064 or clb:Clo1100_1949 or rpe:RPE_1761 or nio:NITINOP_1277 | -
UDP-N-acetyl-D-glucosamine:protein-O-beta-N-acetyl-D-glucosaminyl transferase | UDP-N-acetylglucosamine + [Protein]-L-serine <-> [Protein]-3-O-(N-acetyl-D-glucosaminyl)-L-serine + UDP | cytosol | 2.4.1.255 | pmf:P9303_02811 | -
3'(2'),5'-BISPHOSPHATE-NUCLEOTIDASE-RXN | Adenosine 3-5-bisphosphate + H2O -> Phosphate + AMP | cytosol | 3.1.3.7 | hie:R2846_0883 or dal:Dalk_2742 or hip:CGSHiEE_00185 | -
tRNA-guanine:queuine tRNA-ribosyltransferase | Base Q + tRNA guanine <-> tRNA queuine + Guanine | cytosol | 2.4.2.29 | hie:R2846_0358 or psf:PSE_3210 | -
Glucose 6-Phosphate Dehydrogenase (G6P-A) | 6-O-phosphonato-alpha-D-glucopyranose + NADP <-> NADPH + H+ + 6-phospho-D-glucono-1-5-lactone | cytosol | 1.1.1.49 | hit:NTHI0686 | -
Monocarboxylic acid amide amidohydrolase | Monocarboxylic acid amide + H2O <-> Carboxylic acid + NH3 | cytosol | 3.5.1.4 | lagg:B0E33_10030 | -
Cyanoglycoside glucohydrolase | Cyanoglycoside + H2O <-> Cyanohydrin + D-Glucose | cytosol | 3.2.1.21 | now:GBF35_11770 or noa:BKM31_32915 | -
Protein N6 Octanoyl Lysine Sulfur Sulfurtransferase | 2 S + S-Adenosyl-L-methionine + Protein N6-(octanoyl)lysine <-> Protein N6-(lipoyl)lysine + L-Methionine + H+ + 5'-Deoxyadenosine | cytosol | - | hip:CGSHiEE_03180 | -
ATP:N-acetyl-D-glucosamine 1-phosphotransferase | ATP + N-Acetyl-beta-D-glucosamine <-> 2-acetamido-2-deoxy-1-O-phosphonato-alpha-D-glucopyranose + ADP + H+ | cytosol | 2.7.1.162 | bmel:DK63_1465 or mbas:ALGA_0544 | -
dTDPglucose 4-epimerase | dTDPglucose <-> dTDP-galactose | cytosol | 5.1.3.2 | hie:R2846_0226 or chy:CHY_0545 | -
CTP:tRNA cytidylyltransferase | tRNA with a 3' cytidine + CTP <-> tRNA with a 3' CC + PPi + H+ | cytosol | 2.7.7.72 | bbat:Bdt_1797 or hie:R2846_1082 | -
ATP:tRNA adenylyltransferase | tRNA with a 3' CC + ATP <-> tRNA with a 3' CCA end + PPi + H+ | cytosol | 2.7.7.72 | bbat:Bdt_1797 or hie:R2846_1082 | -
R05617_c | 37 1-4-Dihydroxy-2-naphthoate + 14 Farnesylfarnesylgeraniol <-> 27 CO2 + 14 PPi + 135 H+ + 47 2dmmq7 | cytosol | - | hie:R2846_0074 | -
1.3.1.10-RXN | Acyl-[acyl-carrier protein] + NADP <-> trans-2,3-Dehydroacyl-[acyl-carrier protein] + NADPH + H+ | cytosol | 1.3.1.10, 1.3.1.104, 1.3.1.39 | hie:R2846_0663 | -
[enzyme]-S-sulfanylcysteine:tRNA-uridine sulfurtransferase(ATP-hydrolysing) | tRNA uridine + C15812 + ATP <-> tRNA containing s2U + C15811 + PPi + AMP | cytosol | 2.8.1.4 | rrd:RradSPS_1358 or fph:Fphi_1863 or hie:R2846_0465 | -
tRNA containing 5-carboxymethylaminomethyl-2-thiouridine:oxygenoxidoreductase | tRNA containing cnm5s2U + H2O + O2 <-> tRNA containing 5-aminomethyl-2-thiouridine + H2O2 + Glyoxalate | cytosol | 1.5.3.- | hie:R2846_1009 | -
S-adenosyl-L-methionine:tRNA 5-methylaminomethyl-2-thiouridinemethyltransferase | tRNA containing 5-aminomethyl-2-thiouridine + S-Adenosyl-L-methionine <-> tRNA containing 5-methylaminomethyl-2-thiouridylate + S-Adenosyl-homocysteine + H+ | cytosol | 2.1.1.61 | hie:R2846_1009 | -
Purine-Nucleoside:Phosphate Ribosyltransferase | Purine + Ribose 1-phosphate -> Nebularine + Phosphate | cytosol | 2.4.2.1 | hie:R2846_0067 | -
glutathione-disulfide reductase | NADH + H+ + Oxidized glutathione <-> NAD + 2 GSH | cytosol | 1.8.1.7 | hie:R2846_0476 | -
Dihydrolipoamide Dehydrogenase | NAD + Dihydrolipoamide <-> NADH + H+ + Lipoamide | cytosol | 1.8.1.4 | hie:R2846_0758 or spho:C3E99_02635 | -
PYRUVATEDECARB-RXN | Lipoamide + Pyruvate + H+ -> S-Acetyldihydrolipoamide + CO2 | cytosol | 1.2.4.1 | hie:R2846_0760 | -
3-Methyl-2-Oxobutanoate:Lipoamide Oxidoreductase(Decarboxylating And Acceptor-2-Methylpropanoylating) | H+ + 3-Methyl-2-oxobutanoate + Lipoamide -> S-(2-Methylpropionyl)-dihydrolipoamide + CO2 | cytosol | 1.2.4.4 | phm:PSMK_10410 | -
2-oxoisovalerate dehydrogenase, putative / 3-methyl-2-oxobutanoate dehydrogenase, putative / branched-chain alpha-keto acid dehydrogenase E1 alpha subunit, putative | 2-Oxo-3-methylvalerate + H+ + Lipoamide <-> S-(2-Methylbutanoyl)-dihydrolipoamide + CO2 | cytosol | 1.2.4.4 | phm:PSMK_10410 | -
Methanol Hydrogen Peroxide Oxidoreductase | Methanol + H2O2 -> Formaldehyde + 2 H2O | cytosol | 1.11.1.21, 1.11.1.6, 1.11.1.7 | hie:R2846_1382 | -
Nicotinate Nucleotide Pyrophosphate Phosphoribosyltransferase Carboxylating | H+ + 5 PRPP + 3 Quinolinate -> 13 CO + 6 PPi + 3 Nicotinate ribonucleotide | cytosol | - | ppd:Ppro_0653 | -
4-(phosphonooxy)threonine:NAD oxidoreductase | NAD + 4-(Phosphonooxy)-threonine -> NADH + CO2 + 3-Amino-2-oxopropyl phosphate | cytosol | 1.1.1.262 | rhj:HZY79_12550 | -
Udp-N-Acetyl-D-Galactosamine:D-Glucuronyl-N-Acetyl-1,3-Beta-D-Galactosaminylproteoglycan Beta-1,4-N-Acetylgalactosaminyltransferase | D-Glucuronyl-N-acetyl-1,3-beta-D-galactosaminylproteoglycan + UDP-N-acetyl-D-galactosamine <-> N-Acetyl-beta-D-galactosaminyl-1,4-beta-D-glucuronyl-N-acetyl-1,3- beta-D-galactosaminylproteoglycan + UDP | cytosol | 2.4.1.175 | this:HZT40_01845 | -
Alpha-D-Glucuronate:N-Acetyl-Beta-D-Galactosaminyl-(1->4)-Beta-D-Glucuronosyl-Proteoglycan 3-Beta-Glucuronosyltransferase | N-Acetyl-beta-D-galactosaminyl-(1->4)-beta-D- glucuronosylproteoglycan + UDPglucuronate <-> beta-D-Glucuronosyl-(1->3)-N-acetyl-beta-D-galactosaminyl-(1->4)- beta-D-glucuronosylproteoglycan + UDP | cytosol | 2.4.1.226 | this:HZT40_01845 | -
Atp:L-Selenomethione S-Adenosyltransferase | H2O + ATP + Selenomethionine <-> Se-Adenosylselenomethionine + Phosphate + PPi + H+ | cytosol | 2.5.1.6 | hie:R2846_1170 | -
Sodium Pump | H2O [extracellular] + 2 K+ [extracellular] + 3 Na+ [extracellular] + ATP [cytosol] -> 2 K+ [cytosol] + 3 Na+ [cytosol] + ADP [cytosol] + Phosphate [cytosol] + H+ [cytosol] | several | 3.6.3.9, 7.2.2.l | - | -
RNA transcription | 0.5 CTP + 0.5 UTP + 2 ATP + 0.5 GTP + H2O -> RNA transcription + 2 ADP + 2 Phosphate + PPi | cytosol | - | - | -
glycerol-3-phosphate acyltransferase (C14:0) | Glycerol-3-phosphate + Myristoyl-ACP -> 1-tetradecanoyl-sn-glycerol 3-phosphate + ACP | cytosol | 2.3.1.15 | - | -
RXN-5741 | ATP + octanoate + ACP -> PPi + AMP + H+ + Octanoyl-ACP | cytosol | 6.2.1.20, 6.2.1.47 | - | -
1-tetradecanoyl-sn-glycerol 3-phosphate O-acyltransferase (n-C14:0) | 1-tetradecanoyl-sn-glycerol 3-phosphate + H+ + Myristoyl-ACP -> 1,2-ditetradecanoyl-sn-glycerol 3-phosphate + ACP | cytosol | 2.3.1.51 | - | -
Phosphatidate phosphatase (n-C14:0) | 1,2-ditetradecanoyl-sn-glycerol 3-phosphate + H2O -> 1,2-Diacyl-sn-glycerol ditetradecanoyl + Phosphate + H+ | cytosol | 3.1.3.4 | - | -
myristoyl-UDP-glucosyltransferase (monoglucosyl) | UDP-glucose + 1,2-Diacyl-sn-glycerol ditetradecanoyl -> UDP + Monoglucosyl-1,2 dimyristoylglycerol | cytosol | - | - | -
Lipid composition | 0.005 Phosphatidylglycerophosphate ditetradecanoyl + 0.005 Phosphatidylglycerol dioctadecanoyl + 0.005 Diglucosyl-1,2 dimyristoylglycerol + 0.005 Monoglucosyl-1,2 dimyristoylglycerol + 0.005 Phosphatidylglycerophosphate dihexadecanoyl + 0.005 Diglucosyl-1,2 dipalmitoylglycerol + 0.005 Monoglucosyl-1,2 dipalmitoylglycerol -> Lipid | cytosol | - | - | -
myristoyl-UDP-glucosyltransferase (diglucosyl) | UDP-glucose + Monoglucosyl-1,2 dimyristoylglycerol -> UDP + Diglucosyl-1,2 dimyristoylglycerol | cytosol | - | - | -
CDP-diacylglycerol synthetase (n-C14:0) | CTP + 1,2-ditetradecanoyl-sn-glycerol 3-phosphate -> PPi + H+ + CDP-1,2-ditetradecanoylglycerol | cytosol | 2.7.7.41 | - | -
Phosphatidylglycerol synthase (n-C14:0) | CDP-1,2-ditetradecanoylglycerol + Glycerol-3-phosphate -> CMP + Phosphatidylglycerophosphate ditetradecanoyl | cytosol | 2.7.8.5 | - | -
Fatty Acid Biosynthesis (N-C18:0) | 16 NADPH + 15 H+ + Acetoacetyl-ACP + 7 Malonyl-acyl-carrierprotein- -> 8 H2O + 16 NADP + 7 CO2 + 7 ACP + Octadecanoyl-ACP | cytosol | - | - | -
glycerol-3-phosphate acyltransferase (C18:0) | Octadecanoyl-ACP + H+ + Glycerol-3-phosphate -> 1-octadecanoyl-sn-glycerol 3-phosphate + ACP | cytosol | 2.3.1.15 | - | -
1-octadecanoyl-sn-glycerol 3-phosphate O-acyltransferase (n-C18:0) | 1-octadecanoyl-sn-glycerol 3-phosphate + 2 H+ + Octadecanoyl-ACP -> 1,2-dioctadecanoyl-sn-glycerol 3-phosphate + ACP | cytosol | 2.3.1.51 | - | -
CDP-diacylglycerol synthetase (n-C18:0) | 1,2-dioctadecanoyl-sn-glycerol 3-phosphate + CTP -> PPi + H+ + CDP-1,2-dioctadecanoylglycerol | cytosol | 2.7.7.41 | - | -
Phosphatidylglycerol synthase (n-C18:0) | CDP-1,2-dioctadecanoylglycerol + Glycerol-3-phosphate -> Phosphatidylglycerophosphate dioctadecanoyl + CMP | cytosol | 2.7.8.5 | - | -
phosphatidylglycerol phosphate phosphatase (n-C18:0) | H2O + Phosphatidylglycerophosphate dioctadecanoyl -> Phosphate + H+ + Phosphatidylglycerol dioctadecanoyl | cytosol | 3.1.3.27 | - | -
Glycerol-3-Phosphate: Acyl-Coa Acyltransferase (16:0) | H+ + Glycerol-3-phosphate + Palmitoyl-CoA -> CoA + 1-hexadecanoyl-sn-glycerol 3-phosphate | cytosol | 2.3.1.15 | - | -
palmitoyl-1-acylglycerol-3-phosphate O-acyltransferase | 1-hexadecanoyl-sn-glycerol 3-phosphate + Palmitoyl-CoA -> CoA + 1,2-dihexadecanoyl-sn-glycerol 3-phosphate | cytosol | 2.3.1.51 | - | -
Phosphatidate phosphatase (n-C16:0) | 1,2-dihexadecanoyl-sn-glycerol 3-phosphate + H2O -> 1,2-Diacyl-sn-glycerol dihexadecanoyl + Phosphate + H+ | cytosol | 3.1.3.4 | - | -
palmitoyl-UDP-glucosyltransferase (monoglucosyl) | UDP-glucose + 1,2-Diacyl-sn-glycerol dihexadecanoyl -> UDP + Monoglucosyl-1,2 dipalmitoylglycerol | cytosol | - | - | -
palmitoyl-UDP-glucosyltransferase (diglucosyl) | Monoglucosyl-1,2 dipalmitoylglycerol + UDP-glucose -> Diglucosyl-1,2 dipalmitoylglycerol + UDP | cytosol | - | - | -
CDP-diacylglycerol synthetase (n-C16:0) | CTP + 1,2-dihexadecanoyl-sn-glycerol 3-phosphate -> PPi + H+ + CDP-1,2-dihexadecanoylglycerol | cytosol | 2.7.7.41 | - | -
Phosphatidylglycerol synthase (n-C16:0) | CDP-1,2-dihexadecanoylglycerol + Glycerol-3-phosphate -> Phosphatidylglycerophosphate dihexadecanoyl + CMP | cytosol | 2.7.8.5 | - | -
phosphoribosylaminoimidazole carboxylase (ATP-dependent) | H2O + ATP + CO2 + AIR -> ADP + Phosphate + 2 H+ + 5'-Phosphoribosyl-4-carboxy-5-aminoimidazole | cytosol | - | - | -
Hydrogen selenide:NADP+ oxidoreductase | 3 H2O + 3 NADPH + Selenide -> 3 NADP + 10 H+ + Selenite | cytosol | 1.8.1.2 | - | -
4-amino-2-methyl-5-phosphomethylpyrimidine synthetase | H2O + AIR -> 2 Formate + 4 H+ + 4-Amino-5-phosphomethyl-2-methylpyrimidine | cytosol | - | - | -
DNA replication | dATP + 0.5 dCTP + TTP + 0.5 dGTP + 4 ATP + H2O -> DNA replication + 4 ADP + 4 Phosphate + PPi | cytosol | - | - | -
Cofactor Pool | 0.005 BIOT + 0.005 PAN + 0.005 Pyridoxol + 0.005 Folate + 0.005 Nicotinamide + 0.005 ABEE + 0.005 Riboflavin + 0.005 Thiamin + 0.005 Co2+ + 0.005 Mn2+ + 0.005 Mg + 0.005 Na+ + 0.005 Ca2+ + 0.005 Fe2+ + 0.005 K+ + 0.005 Cl- + 0.005 Acetyl-CoA + 0.0005 CoA + 0.0005 FAD + 0.005 NAD + 0.005 NADH + 0.005 NADP + 0.005 NADPH + 0.005 ATP + 0.005 ADP + 0.5 Phosphate + 0.005 PPi + 0.005 GTP + 0.005 GDP -> Cofactor Pool | cytosol | - | - | -
Aldehyde Dehydrogenase [Nad(P)+] | alpha-Tolualdehyde + H2O + NADP + 6 H+ -> octanoate + NADPH | cytosol | 1.2.1.5 | - | -
biotin carboxylase | Holo-[carboxylase] + ATP + H2CO3 <-> Carboxybiotin-carboxyl-carrier protein + ADP + Phosphate + H+ | cytosol | 6.3.4.14 | hie:R2846_1338 | -
Acetyl-Coa Carboxylase (Biotin-Dependent) | Acetyl-CoA + Carboxybiotin-carboxyl-carrier protein <-> Malonyl-CoA + Holo-[carboxylase] | cytosol | 6.4.1.2 | hie:R2846_0172 or hie:R2846_0785 | -
B-Ketoacyl Synthetase (Palmitate, N-C16:0) | 14 NADPH + Acetyl-CoA + 20 H+ + 7 Malonyl-CoA -> 6 H2O + 14 NADP + 8 CoA + 7 CO2 + Palmitate | cytosol | - | - | -
Nitrite:(acceptor) oxidoreductase | H2O + Nitrite + 2 Cytochrome c3+ <-> Nitrate + 3 H+ + 2 Cytochrome c2+ | cytosol | 1.7.99.4 | hie:R2846_0233 | -
Cytochrome C Oxidase | O2 + 4 H+ + 4 Cytochrome c2+ <-> 2 H2O + 4 Cytochrome c3+ | cytosol | 1.7.2.1, 1.9.3.1 | hhy:Halhy_4875 | -
Thiosulfate:ferricytochrome-c oxidoreductase | 2 H2S2O3 + 2 Cytochrome c3+ -> Tetrathionate + 2 H+ + 2 Cytochrome c2+ | cytosol | 1.8.2.2 | - | -

Genes: bbt:BBta_1068, hip:CGSHiEE_03195, hie:R2846_0625, hip:CGSHiEE_03190, hip:CGSHiEE_00645, mls:MSLAZ_1145, mpy:Mpsy_1340, swo:Swol_0600, ank:AnaeK_3557, hie:R2846_1338, hie:R2846_1589, hin:HI1584, hit:NTHI1468, csb:CLSA_c33590, meth:MBMB1_1731, hie:R2846_1019, hpr:PARA_05840, esj:SJ05684_b55300, pla:Plav_3064, clb:Clo1100_1949, rpe:RPE_1761, nio:NITINOP_1277, pmf:P9303_02811, hie:R2846_0883, dal:Dalk_2742, hip:CGSHiEE_00185, hie:R2846_0172, hie:R2846_0785, hie:R2846_0358, psf:PSE_3210, hit:NTHI0686, lagg:B0E33_10030, now:GBF35_11770, noa:BKM31_32915, pfla:Pflav_073950, hit:NTHI1269, chel:AL346_18105, hip:CGSHiEE_03180, bmel:DK63_1465, mbas:ALGA_0544, hie:R2846_0226, chy:CHY_0545, hia:H733_0649, bbat:Bdt_1797, hie:R2846_1082, hie:R2846_0074, suh:SAMSHR1132_24360, hie:R2846_0663, rrd:RradSPS_1358, fph:Fphi_1863, hie:R2846_0465, hie:R2846_0760, hie:R2846_0233, hie:R2846_1009, hhy:Halhy_4875, hip:CGSHiEE_03185, hie:R2846_0067, hie:R2846_0476, phm:PSMK_10410, cth:Cthe_0605, rli:RLO149_c011420, hie:R2846_0580, hie:R2846_0758, spho:C3E99_02635, hie:R2846_1382, ppd:Ppro_0653, rhj:HZY79_12550, this:HZT40_01845, hie:R2846_1170